Pathway: Nucleotide metabolism - Alteromonas macleodii Balearic Sea AD45
KEGG pathway amb01232
Organism: Alteromonas macleodii Balearic Sea AD45 (Prokaryotes > Bacteria > other Gammaproteobacteria > Alteromonas)
The steps and any description are KEGG's general ones. This genome's genes are matched to them by orthology.
Class: Pathway map

## Deoxyribonucleotide biosynthesis, ADP/GDP/CDP/UDP => dATP/dGTP/dCTP/dUTP (module M00053, complete in this genome)
Step 1: ADP => dADP. dADP + Thioredoxin disulfide + H2O <=> Thioredoxin + ADP (R02017, EC 1.17.4.1). Catalysed by ribonucleoside-diphosphate reductase alpha chain: AMBAS45_10555; ribonucleoside-diphosphate reductase beta chain: nrdB (AMBAS45_10560).
Step 2: dADP <=> dATP. ATP + dADP <=> ADP + dATP (R01137, EC 2.7.4.6). Catalysed by nucleoside-diphosphate kinase: AMBAS45_13385.
Step 3: New starting compound: GDP => dGDP. dGDP + Thioredoxin disulfide + H2O <=> GDP + Thioredoxin (R02019, EC 1.17.4.1). Catalysed by ribonucleoside-diphosphate reductase alpha chain: AMBAS45_10555; ribonucleoside-diphosphate reductase beta chain: nrdB.
Step 4: dGDP <=> dGTP. ATP + dGDP <=> ADP + dGTP (R01857, EC 2.7.4.6). Catalysed by nucleoside-diphosphate kinase: AMBAS45_13385.
Step 5: New starting compound: CDP => dCDP. dCDP + Thioredoxin disulfide + H2O <=> Thioredoxin + CDP (R02024, EC 1.17.4.1). Catalysed by ribonucleoside-diphosphate reductase alpha chain: AMBAS45_10555; ribonucleoside-diphosphate reductase beta chain: nrdB.
Step 6: dCDP <=> dCTP. ATP + dCDP <=> ADP + dCTP (R02326, EC 2.7.4.6). Catalysed by nucleoside-diphosphate kinase: AMBAS45_13385.
Step 7: New starting compound: UDP <=> dUDP. dUDP + Thioredoxin disulfide + H2O <=> Thioredoxin + UDP (R02018, EC 1.17.4.1). Catalysed by ribonucleoside-diphosphate reductase alpha chain: AMBAS45_10555; ribonucleoside-diphosphate reductase beta chain: nrdB.
Step 8: dUDP <=> dUTP. ATP + dUDP <=> ADP + dUTP (R02331, EC 2.7.4.6). Catalysed by nucleoside-diphosphate kinase: AMBAS45_13385.

## Guanine ribonucleotide biosynthesis, IMP => GDP,GTP (module M00050, complete in this genome)
Step 1: IMP => Xanthosine 5'-phosphate. IMP + NAD+ + H2O <=> Xanthosine 5'-phosphate + NADH + H+ (R01130, EC 1.1.1.205). Catalysed by IMP dehydrogenase: AMBAS45_13320.
Step 2: Xanthosine 5'-phosphate => GMP. ATP + Xanthosine 5'-phosphate + Ammonia <=> AMP + Diphosphate + GMP (R01230, EC 6.3.5.2). Catalysed by GMP synthase (glutamine-hydrolysing): guaA (AMBAS45_13315). Alternatively: ATP + Xanthosine 5'-phosphate + L-Glutamine + H2O <=> AMP + Diphosphate + GMP + L-Glutamate (R01231, EC 6.3.5.2). Catalysed by GMP synthase (glutamine-hydrolysing): guaA.
Step 3: GMP <=> GDP. ATP + GMP <=> ADP + GDP (R00332, EC 2.7.4.8). Catalysed by guanylate kinase: AMBAS45_00545.
Step 4: GDP <=> GTP. ATP + GDP <=> ADP + GTP (R00330, EC 2.7.4.6). Catalysed by nucleoside-diphosphate kinase: AMBAS45_13385.

## Pyrimidine ribonucleotide biosynthesis, UMP => UDP/UTP,CDP/CTP (module M00052, complete in this genome)
Step 1: UMP <=> UDP. ATP + UMP <=> ADP + UDP (R00158, EC 2.7.4.22). Catalysed by uridylate kinase: pyrH (AMBAS45_04715).
Step 2: UDP <=> UTP. ATP + UDP <=> ADP + UTP (R00156, EC 2.7.4.6). Catalysed by nucleoside-diphosphate kinase: AMBAS45_13385.
Step 3: UTP => CTP. ATP + UTP + Ammonia <=> ADP + Orthophosphate + CTP (R00571, EC 6.3.4.2). Catalysed by CTP synthase: pyrG (AMBAS45_04465). Alternatively: ATP + UTP + L-Glutamine + H2O <=> ADP + Orthophosphate + CTP + L-Glutamate (R00573, EC 6.3.4.2). Catalysed by CTP synthase: pyrG.
Step 4: CTP <=> CDP. ATP + CDP <=> ADP + CTP (R00570, EC 2.7.4.6). Catalysed by nucleoside-diphosphate kinase: AMBAS45_13385.

## Adenine ribonucleotide degradation, AMP => Urate (module M00958, complete in this genome)
Step 1: AMP => IMP. Reaction R00181. No gene is listed for this step.
Step 2: IMP => Inosine. IMP + H2O <=> Inosine + Orthophosphate (R01126, EC 3.1.3.5, 3.1.3.-). Catalysed by 5'-nucleotidase / UDP-sugar diphosphatase: AMBAS45_03065; GMP/IMP 5'-nucleotidase: AMBAS45_19245.
Step 3: From the substrate of step 1: AMP => Adenosine. AMP + H2O <=> Adenosine + Orthophosphate (R00183, EC 3.1.3.5). Catalysed by 5'-nucleotidase / UDP-sugar diphosphatase: AMBAS45_03065.
Step 4: Adenosine => Inosine. Adenosine + H2O <=> Inosine + Ammonia (R01560, EC 3.5.4.4). Catalysed by adenosine deaminase: AMBAS45_14175; purine-nucleoside/S-methyl-5'-thioadenosine phosphorylase / adenosine deaminase: AMBAS45_12855.
Step 5: Inosine <=> Hypoxanthine. Inosine + Orthophosphate <=> Hypoxanthine + alpha-D-Ribose 1-phosphate (R01863, EC 2.4.2.1). Catalysed by purine-nucleoside/S-methyl-5'-thioadenosine phosphorylase / adenosine deaminase: AMBAS45_12855; purine/pyrimidine-nucleoside phosphorylase: AMBAS45_05235.
Step 6: Hypoxanthine => Xanthine. Hypoxanthine + NAD+ + H2O <=> Xanthine + NADH + H+ (R01768, EC 1.17.1.4). Catalysed by xanthine dehydrogenase YagR molybdenum-binding subunit: AMBAS45_14075; xanthine dehydrogenase YagS FAD-binding subunit: AMBAS45_14070; xanthine dehydrogenase small subunit: AMBAS45_07695; xanthine dehydrogenase large subunit: AMBAS45_07690; xanthine dehydrogenase YagT iron-sulfur-binding subunit: AMBAS45_14065.
Step 7: Xanthine => Urate. Xanthine + NAD+ + H2O <=> Urate + NADH + H+ (R02103, EC 1.17.1.4). Catalysed by xanthine dehydrogenase YagR molybdenum-binding subunit: AMBAS45_14075; xanthine dehydrogenase YagS FAD-binding subunit: AMBAS45_14070; xanthine dehydrogenase small subunit: AMBAS45_07695; xanthine dehydrogenase large subunit: AMBAS45_07690; xanthine dehydrogenase YagT iron-sulfur-binding subunit: AMBAS45_14065.

## Adenine ribonucleotide biosynthesis, IMP => ADP,ATP (module M00049, complete in this genome)
Step 1: IMP => N6-(1,2-Dicarboxyethyl)-AMP. GTP + IMP + L-Aspartate <=> GDP + Orthophosphate + N6-(1,2-Dicarboxyethyl)-AMP (R01135, EC 6.3.4.4). Catalysed by adenylosuccinate synthase: AMBAS45_02395.
Step 2: N6-(1,2-Dicarboxyethyl)-AMP => AMP. N6-(1,2-Dicarboxyethyl)-AMP <=> Fumarate + AMP (R01083, EC 4.3.2.2). Catalysed by adenylosuccinate lyase: AMBAS45_09065.
Step 3: AMP <=> ADP. ATP + AMP <=> 2 ADP (R00127, EC 2.7.4.3). Catalysed by adenylate kinase: AMBAS45_12735.
Step 4: ADP <=> ATP. ATP + NDP <=> ADP + Nucleoside triphosphate (R00331, EC 2.7.4.6). Catalysed by nucleoside-diphosphate kinase: AMBAS45_13385.

## Guanine ribonucleotide degradation, GMP => Urate (module M00959, complete in this genome)
Step 1: GMP => Guanosine. GMP + H2O <=> Guanosine + Orthophosphate (R01227, EC 3.1.3.5, 3.1.3.-). Catalysed by 5'-nucleotidase / UDP-sugar diphosphatase: AMBAS45_03065; GMP/IMP 5'-nucleotidase: AMBAS45_19245.
Step 2: Guanosine <=> Guanine. Guanosine + Orthophosphate <=> Guanine + alpha-D-Ribose 1-phosphate (R02147, EC 2.4.2.1). Catalysed by purine-nucleoside/S-methyl-5'-thioadenosine phosphorylase / adenosine deaminase: AMBAS45_12855; purine/pyrimidine-nucleoside phosphorylase: AMBAS45_05235.
Step 3: Guanine => Xanthine. Guanine + H2O <=> Xanthine + Ammonia (R01676, EC 3.5.4.3). Catalysed by guanine deaminase: AMBAS45_07670.
Step 4: Xanthine => Urate. Reaction R02103 (AMBAS45_14075, AMBAS45_14070, AMBAS45_07695, AMBAS45_07690, AMBAS45_14065), as in step 7 of module M00958.

## Pyrimidine deoxyribonucleotide biosynthesis, UDP => dTTP (module M00938, partly present)
Step 1: UDP <=> dUDP. Reaction R02018 (AMBAS45_10555, nrdB), as in step 7 of module M00053.
Step 2: dUDP <=> dUTP. Reaction R02331 (AMBAS45_13385), as in step 8 of module M00053.
Step 3: dUTP => dUMP. Reaction R02100. No gene is listed for this step.
Step 4: dUMP => dTMP. dUMP + 5,10-Methylenetetrahydrofolate <=> Dihydrofolate + dTMP (R02101, EC 2.1.1.45). Catalysed by thymidylate synthase: AMBAS45_02795.
Step 5: dTMP => dTDP. ATP + dTMP <=> ADP + dTDP (R02094, EC 2.7.4.9). Catalysed by dTMP kinase: AMBAS45_08520.
Step 6: dTDP <=> dTTP. ATP + dTDP <=> ADP + dTTP (R02093, EC 2.7.4.6). Catalysed by nucleoside-diphosphate kinase: AMBAS45_13385.

## Further reactions
  AMP => Adenine. AMP + H2O <=> Adenine + D-Ribose 5-phosphate (R00182, EC 3.2.2.4). Catalysed by pyrimidine/purine-5'-nucleotide nucleosidase: AMBAS45_04630.
  Adenine <=> AMP. AMP + Diphosphate <=> Adenine + 5-Phospho-alpha-D-ribose 1-diphosphate (R00190, EC 2.4.2.7). Catalysed by adenine phosphoribosyltransferase: AMBAS45_12775.
  Adenine => Hypoxanthine. Adenine + H2O <=> Hypoxanthine + Ammonia (R01244, EC 3.5.4.2). Catalysed by adenine deaminase: AMBAS45_07720.
  dGTP => Deoxyguanosine. dGTP + H2O <=> Deoxyguanosine + Triphosphate (R01856, EC 3.1.5.1). Catalysed by dGTPase: AMBAS45_11235.
  dGMP => Deoxyguanosine. dGMP + H2O <=> Deoxyguanosine + Orthophosphate (R01968, EC 3.1.3.5, 3.1.3.89). Catalysed by 5'-deoxynucleotidase: AMBAS45_11230; 5'-nucleotidase / UDP-sugar diphosphatase: AMBAS45_03065.
  dGMP <=> dGDP. ATP + dGMP <=> ADP + dGDP (R02090, EC 2.7.4.8). Catalysed by guanylate kinase: AMBAS45_00545.
  CMP => Cytosine. CMP + H2O <=> Cytosine + D-Ribose 5-phosphate (R00510, EC 3.2.2.10). Catalysed by pyrimidine/purine-5'-nucleotide nucleosidase: AMBAS45_04630.
  Uracil => UMP. UMP + Diphosphate <=> Uracil + 5-Phospho-alpha-D-ribose 1-diphosphate (R00966, EC 2.4.2.9). Catalysed by uracil phosphoribosyltransferase: upp (AMBAS45_13875).
  UMP => Uridine. UMP + H2O <=> Uridine + Orthophosphate (R00963, EC 3.1.3.5). Catalysed by 5'-nucleotidase / UDP-sugar diphosphatase: AMBAS45_03065.
  Uridine => UMP. ATP + Uridine <=> ADP + UMP (R00964, EC 2.7.1.48). Catalysed by uridine kinase: AMBAS45_16810.
  UMP => Uracil. UMP + H2O <=> Uracil + D-Ribose 5-phosphate (R12955, EC 3.2.2.10). Catalysed by pyrimidine/purine-5'-nucleotide nucleosidase: AMBAS45_04630.
  Uridine => UMP. GTP + Uridine <=> GDP + UMP (R00968, EC 2.7.1.48). Catalysed by uridine kinase: AMBAS45_16810.
  Uridine <=> Uracil. Uridine + Orthophosphate <=> Uracil + alpha-D-Ribose 1-phosphate (R01876, EC 2.4.2.2). Catalysed by purine/pyrimidine-nucleoside phosphorylase: AMBAS45_05235.
  CMP => Cytidine. CMP + H2O <=> Cytidine + Orthophosphate (R00511, EC 3.1.3.5). Catalysed by 5'-nucleotidase / UDP-sugar diphosphatase: AMBAS45_03065.
  Cytidine => CMP. ATP + Cytidine <=> ADP + CMP (R00513, EC 2.7.1.48). Catalysed by uridine kinase: AMBAS45_16810.
  CMP <=> CDP. ATP + CMP <=> ADP + CDP (R00512, EC 2.7.4.25). Catalysed by CMP/dCMP kinase: AMBAS45_10530.
  Cytidine => CMP. GTP + Cytidine <=> GDP + CMP (R00517, EC 2.7.1.48). Catalysed by uridine kinase: AMBAS45_16810.
  Cytidine => Uridine. Cytidine + H2O <=> Uridine + Ammonia (R01878, EC 3.5.4.5). Catalysed by cytidine deaminase: AMBAS45_09505.
  Cytidine <=> Cytosine. Cytidine + Orthophosphate <=> Cytosine + alpha-D-Ribose 1-phosphate (R02296, EC 2.4.2.2). Catalysed by purine/pyrimidine-nucleoside phosphorylase: AMBAS45_05235.
  dUMP => dUDP. ATP + dUMP <=> ADP + dUDP (R02098, EC 2.7.4.9). Catalysed by dTMP kinase: AMBAS45_08520.
  dUMP => Deoxyuridine. dUMP + H2O <=> Deoxyuridine + Orthophosphate (R02102, EC 3.1.3.5, 3.1.3.89). Catalysed by 5'-deoxynucleotidase: AMBAS45_11230; 5'-nucleotidase / UDP-sugar diphosphatase: AMBAS45_03065.
  Deoxyuridine => dUMP. ATP + Deoxyuridine <=> ADP + dUMP (R02099, EC 2.7.1.21). Catalysed by thymidine kinase: AMBAS45_13850.
  dCMP => Deoxycytidine. dCMP + H2O <=> Deoxycytidine + Orthophosphate (R01664, EC 3.1.3.5, 3.1.3.89). Catalysed by 5'-deoxynucleotidase: AMBAS45_11230; 5'-nucleotidase / UDP-sugar diphosphatase: AMBAS45_03065.
  dCMP <=> dCDP. ATP + dCMP <=> ADP + dCDP (R01665, EC 2.7.4.25). Catalysed by CMP/dCMP kinase: AMBAS45_10530.
  Deoxycytidine => Deoxyuridine. Deoxycytidine + H2O <=> Deoxyuridine + Ammonia (R02485, EC 3.5.4.5). Catalysed by cytidine deaminase: AMBAS45_09505.
  dCTP => dUTP. dCTP + H2O <=> dUTP + Ammonia (R02325, EC 3.5.4.13). Catalysed by dCTP deaminase: dcd (AMBAS45_12085).
  dTMP => Thymidine. dTMP + H2O <=> Thymidine + Orthophosphate (R01569, EC 3.1.3.5, 3.1.3.89). Catalysed by 5'-deoxynucleotidase: AMBAS45_11230; 5'-nucleotidase / UDP-sugar diphosphatase: AMBAS45_03065.
  Thymidine => dTMP. ATP + Thymidine <=> ADP + dTMP (R01567, EC 2.7.1.21). Catalysed by thymidine kinase: AMBAS45_13850.
  dTMP => Thymine. dTMP + H2O <=> Thymine + 2-Deoxy-D-ribose 1-phosphate (R12956, EC 3.2.2.10). Catalysed by pyrimidine/purine-5'-nucleotide nucleosidase: AMBAS45_04630.
  Thymidine <=> Thymine. Thymidine + Orthophosphate <=> Thymine + 2-Deoxy-D-ribose 1-phosphate (R01570, EC 2.4.2.2). Catalysed by purine/pyrimidine-nucleoside phosphorylase: AMBAS45_05235.
  dTTP => dTMP. dTTP + H2O <=> dTMP + Diphosphate (R11323, EC 3.6.1.9, 3.6.1.-). Catalysed by nucleoside triphosphate diphosphatase: AMBAS45_03505; nucleoside triphosphate pyrophosphatase: AMBAS45_01105.
  Adenosine <=> Adenine. Adenosine + Orthophosphate <=> Adenine + alpha-D-Ribose 1-phosphate (R01561, EC 2.4.2.1). Catalysed by purine-nucleoside/S-methyl-5'-thioadenosine phosphorylase / adenosine deaminase: AMBAS45_12855; purine/pyrimidine-nucleoside phosphorylase: AMBAS45_05235.
  Xanthosine 5'-phosphate => Xanthosine. Xanthosine 5'-phosphate + H2O <=> Xanthosine + Orthophosphate (R02719, EC 3.1.3.5). Catalysed by 5'-nucleotidase / UDP-sugar diphosphatase: AMBAS45_03065.
  Xanthosine <=> Xanthine. Xanthosine + Orthophosphate <=> Xanthine + alpha-D-Ribose 1-phosphate (R02297, EC 2.4.2.1). Catalysed by purine/pyrimidine-nucleoside phosphorylase: AMBAS45_05235.
  ATP => AMP. ATP + H2O <=> AMP + Diphosphate (R00087, EC 3.6.1.9). Catalysed by nucleoside triphosphate diphosphatase: AMBAS45_03505.
  GTP => GMP. GTP + H2O <=> GMP + Diphosphate (R00426, EC 3.6.1.9). Catalysed by nucleoside triphosphate diphosphatase: AMBAS45_03505.
  UTP => UMP. UTP + H2O <=> UMP + Diphosphate (R00662, EC 3.6.1.9, 3.6.1.-). Catalysed by nucleoside triphosphate diphosphatase: AMBAS45_03505; nucleoside triphosphate pyrophosphatase: AMBAS45_01105; UTP pyrophosphatase: AMBAS45_06445.
  CTP => CMP. CTP + H2O <=> CMP + Diphosphate (R00515, EC 3.6.1.9, 3.6.1.-). Catalysed by nucleoside triphosphate diphosphatase: AMBAS45_03505; nucleoside triphosphate pyrophosphatase: AMBAS45_01105.
  XTP => Xanthosine 5'-phosphate. XTP + H2O <=> Xanthosine 5'-phosphate + Diphosphate (R02720, EC 3.6.1.66). Catalysed by XTP/dITP diphosphohydrolase: AMBAS45_04335.
  dIDP <=> dITP. ATP + dIDP <=> ADP + dITP (R03530, EC 2.7.4.6). Catalysed by nucleoside-diphosphate kinase: AMBAS45_13385.
  dITP => 2'-Deoxyinosine 5'-phosphate. dITP + H2O <=> 2'-Deoxyinosine 5'-phosphate + Diphosphate (R03531, EC 3.6.1.66). Catalysed by XTP/dITP diphosphohydrolase: AMBAS45_04335.
  2'-Deoxyinosine 5'-phosphate => Deoxyinosine. 2'-Deoxyinosine 5'-phosphate + H2O <=> Deoxyinosine + Orthophosphate (R12958, EC 3.1.3.5, 3.1.3.89). Catalysed by 5'-deoxynucleotidase: AMBAS45_11230; 5'-nucleotidase / UDP-sugar diphosphatase: AMBAS45_03065.
  XTP => XDP. XTP + H2O <=> XDP + Orthophosphate (R12589, EC 3.6.1.73). Catalysed by inosine/xanthosine triphosphatase: AMBAS45_19240.
  ITP => IDP. ITP + H2O <=> IDP + Orthophosphate (R00719, EC 3.6.1.73). Catalysed by inosine/xanthosine triphosphatase: AMBAS45_19240.
  IDP <=> ITP. ATP + IDP <=> ADP + ITP (R00722, EC 2.7.4.6). Catalysed by nucleoside-diphosphate kinase: AMBAS45_13385.
  dAMP <=> dADP. ATP + dAMP <=> ADP + dADP (R01547, EC 2.7.4.3). Catalysed by adenylate kinase: AMBAS45_12735.
  dAMP => Deoxyadenosine. dAMP + H2O <=> Deoxyadenosine + Orthophosphate (R02088, EC 3.1.3.5, 3.1.3.89). Catalysed by 5'-deoxynucleotidase: AMBAS45_11230; 5'-nucleotidase / UDP-sugar diphosphatase: AMBAS45_03065.
  Deoxyadenosine => Deoxyinosine. Deoxyadenosine + H2O <=> Deoxyinosine + Ammonia (R02556, EC 3.5.4.4). Catalysed by adenosine deaminase: AMBAS45_14175.

## Modules complete in this genome
  Adenine ribonucleotide biosynthesis, IMP => ADP,ATP (M00049)
  Guanine ribonucleotide biosynthesis, IMP => GDP,GTP (M00050)
  Pyrimidine ribonucleotide biosynthesis, UMP => UDP/UTP,CDP/CTP (M00052)
  Deoxyribonucleotide biosynthesis, ADP/GDP/CDP/UDP => dATP/dGTP/dCTP/dUTP (M00053)
  Guanine ribonucleotide degradation, GMP => Urate (M00959)
  Adenine ribonucleotide degradation, AMP => Urate (M00958)
